One subsystem of Gut microbiome atlas model msp_0138, a genome-scale metabolic model of Bifidobacterium pseudocatenulatum (metagenomic species pangenome msp_0138): 7 reactions.
The model file names no subsystems; reactions are grouped by the subsystem or pathway that their identifiers have in BiGG, VMH, KEGG or MetaCyc, so a group may be only a fragment of its pathway.

1. L-Tyrosine:2-oxoglutarate aminotransferase, EC 2.6.1.1, 2.6.1.1, 2.6.1.9, 2.6.1.5, 2.6.1.57, 2.6.1.9
   2-Oxoglutarate + L-Tyrosine <-> L-Glutamate + p-hydroxyphenylpyruvate  (cytosol)

2. 4-Coumarate:CoA ligase (AMP-forming), EC 6.2.1.12
   ATP + CoA + H+ + 4-Coumarate -> PPi + AMP + 4-Coumaroyl-CoA  (cytosol)

3. O-Succinylbenzoate:CoA ligase (AMP-forming), EC 6.2.1.26
   ATP + CoA + H+ + Succinylbenzoate -> PPi + AMP + Succinylbenzoyl-CoA  (cytosol)

4. rxn05024, EC 4.1.3.36
   H+ + Succinylbenzoyl-CoA -> H2O + 1,4-Dihydroxy-2-naphthoyl-CoA  (cytosol)

5. rxn03396, EC 1.14.13.-
   NADPH + O2 + 2-Octaprenyl-6-methoxyphenol -> H2O + NADP + H+ + 2-Octaprenyl-6-methoxy-1,4-benzoquinone  (cytosol)

6. rxn04673, EC 2.5.1.-
   1-4-Dihydroxy-2-naphthoate + Phytyl diphosphate -> CO2 + PPi + H+ + Demethylphylloquinone  (cytosol)

7. 2-succinyl-5-enolpyruvyl-6-hydroxy-3-cyclohexene-1-carboxylate, EC 2.2.1.9
   2-Oxoglutarate + H+ + Isochorismate -> CO2 + 2-Succinyl-5-enolpyruvyl-6-hydroxy-3-cyclohexene-1-carboxylate  (cytosol)

Subsystem: Ubiquinone and other terpenoid-quinone biosynthesis